Metabolic pathways - Solenopsis invicta (red fire ant) (part 7 of 9)
KEGG pathway soc01100
Organism: Solenopsis invicta (red fire ant) (Eukaryotes > Animals > Insects > Hymenoptera)
Genes are placed on KEGG's reference pathway by orthology. The organism may not use every step.

[Further reactions]
- Hydroxyproline <=> L-1-Pyrroline-3-hydroxy-5-carboxylate. Hydroxyproline + NAD+ <=> L-1-Pyrroline-3-hydroxy-5-carboxylate + NADH + H+ (R03291, EC 1.5.1.2). Catalysed by pyrroline-5-carboxylate reductase: 105195689, P5cr.
- Hydroxyproline <=> L-1-Pyrroline-3-hydroxy-5-carboxylate. Hydroxyproline + NADP+ <=> L-1-Pyrroline-3-hydroxy-5-carboxylate + NADPH + H+ (R03293, EC 1.5.1.2). Catalysed by pyrroline-5-carboxylate reductase: 105195689, P5cr.
- alpha-D-Ribose 1-phosphate <=> D-Ribose 5-phosphate (R01057, EC 5.4.2.2, 5.4.2.7). Catalysed by phosphoglucomutase: Pgm1; phosphoglucomutase / phosphopentomutase: Pgm2a.
- UMP <=> Uridine. UMP + H2O <=> Uridine + Orthophosphate (R00963, EC 3.1.3.5). Catalysed by 5'-nucleotidase: Nt5b; 5'-nucleotidase: 105196820.
- UMP <=> Uridine. UTP + Uridine <=> UDP + UMP (R00967). Catalysed by uridine kinase: l(2)k01209, Uck.
- UMP <=> Uridine. GTP + Uridine <=> GDP + UMP (R00968, EC 2.7.1.48). Catalysed by uridine kinase: l(2)k01209, Uck.
- UMP <=> Uridine. ITP + Uridine <=> IDP + UMP (R00970). Catalysed by uridine kinase: l(2)k01209, Uck.
- UMP <=> Uridine. dGTP + Uridine <=> dGDP + UMP (R01880). Catalysed by uridine kinase: l(2)k01209, Uck.
- UMP <=> Uridine. dTTP + Uridine <=> dTDP + UMP (R02097). Catalysed by uridine kinase: l(2)k01209, Uck.
- UMP <=> Uridine. dCTP + Uridine <=> dCDP + UMP (R02327). Catalysed by uridine kinase: l(2)k01209, Uck.
- UMP <=> Uridine. dUTP + Uridine <=> dUDP + UMP (R02332). Catalysed by uridine kinase: l(2)k01209, Uck.
- Riboflavin <=> FMN. FMN + H2O <=> Riboflavin + Orthophosphate (R00548, EC 3.1.3.2). Catalysed by low molecular weight phosphotyrosine protein phosphatase: 105203592, 105203593; lysosomal acid phosphatase: 105194194, 105202450.
- Thiamin diphosphate <=> Thiamin monophosphate. Thiamin diphosphate + H2O <=> Thiamin monophosphate + Orthophosphate (R00615, EC 3.6.1.15). Catalysed by nucleoside-triphosphatase: 105198653.
- Thiamin diphosphate <=> Thiamin triphosphate. Thiamin diphosphate + ADP <=> Thiamin triphosphate + AMP (R11319, EC 2.7.4.3). Catalysed by adenylate kinase: Ak1, Ak2, 105202585.
- 1-Phosphatidyl-D-myo-inositol <=> Inositol 1-phosphate. 1-Phosphatidyl-D-myo-inositol + H2O <=> Inositol 1-phosphate + 1,2-Diacyl-sn-glycerol (R03332, EC 3.1.4.11). Catalysed by phosphatidylinositol phospholipase C, gamma-1: sl; phosphatidylinositol phospholipase C, beta: 105193187, 105194901, Plc21C; phosphatidylinositol phospholipase C, epsilon: 105194827.
- Inositol 1-phosphate <=> myo-Inositol. Inositol 1-phosphate + H2O <=> myo-Inositol + Orthophosphate (R01185, EC 3.1.3.25). Catalysed by myo-inositol-1(or 4)-monophosphatase: 105202030, 105202031, 105202032, 105205978.
- myo-Inositol <=> 2,4,6/3,5-Pentahydroxycyclohexanone. myo-Inositol + NAD+ <=> 2,4,6/3,5-Pentahydroxycyclohexanone + NADH + H+ (R01183, EC 1.1.1.18). Catalysed by myo-inositol 2-dehydrogenase / D-chiro-inositol 1-dehydrogenase: 105192997.
- myo-Inositol + CDP-diacylglycerol <=> 1-Phosphatidyl-D-myo-inositol. CDP-diacylglycerol + myo-Inositol <=> CMP + 1-Phosphatidyl-D-myo-inositol (R01802, EC 2.7.8.11). Catalysed by CDP-diacylglycerol--inositol 3-phosphatidyltransferase: Pis (105199026).
- 1-Phosphatidyl-D-myo-inositol <=> 1-Phosphatidyl-1D-myo-inositol 3-phosphate. ATP + 1-Phosphatidyl-D-myo-inositol <=> ADP + 1-Phosphatidyl-1D-myo-inositol 3-phosphate (R03362, EC 2.7.1.137, 2.7.1.154). Catalysed by phosphatidylinositol 3-kinase: Pi3K59F (105207657); phosphatidylinositol-4-phosphate 3-kinase: Pi3K68D (105199002).
- 1-Phosphatidyl-D-myo-inositol <=> 1-Phosphatidyl-1D-myo-inositol 3-phosphate. 1-Phosphatidyl-1D-myo-inositol 3-phosphate + H2O <=> 1-Phosphatidyl-D-myo-inositol + Orthophosphate (R03363, EC 3.1.3.67). Catalysed by phosphatidylinositol-3,4,5-trisphosphate 3-phosphatase and dual-specificity protein phosphatase PTEN: Pten (105195960).
- 1-Phosphatidyl-D-myo-inositol <=> 1-Phosphatidyl-1D-myo-inositol 4-phosphate. 1-Phosphatidyl-1D-myo-inositol 4-phosphate + H2O <=> 1-Phosphatidyl-D-myo-inositol + Orthophosphate (R11680, EC 3.1.3.-). Catalysed by phosphatidylinositol 4-phosphatase: Sac1 (105201789); phosphatidylinositol 4-phosphatase: sp3 (105199786).
- 1-Phosphatidyl-1D-myo-inositol 4-phosphate <=> 1-Phosphatidyl-D-myo-inositol 4,5-bisphosphate. 1-Phosphatidyl-D-myo-inositol 4,5-bisphosphate + H2O <=> 1-Phosphatidyl-1D-myo-inositol 4-phosphate + Orthophosphate (R04404, EC 3.1.3.36). Catalysed by inositol polyphosphate 5-phosphatase INPP5B/F: Ocrl (105195069); inositol polyphosphate 5-phosphatase INPP5E: INPP5E (105196631); synaptojanin: Synj (105199792).
- 1-Phosphatidyl-1D-myo-inositol 4-phosphate <=> 1-Phosphatidyl-1D-myo-inositol 3,4-bisphosphate. ATP + 1-Phosphatidyl-1D-myo-inositol 4-phosphate <=> ADP + 1-Phosphatidyl-1D-myo-inositol 3,4-bisphosphate (R05795, EC 2.7.1.154). Catalysed by phosphatidylinositol-4-phosphate 3-kinase: Pi3K68D.
- (GlcN)1 (Ino(acyl)-P)1 (Man)3 (EtN)1 (P)1 <=> (GlcN)1 (Ino(acyl)-P)1 (Man)4 (EtN)1 (P)1. Dolichyl phosphate D-mannose + G00149 <=> Dolichyl phosphate + G00140 (R07129, EC 2.4.1.-). Catalysed by GPI mannosyltransferase 4: PIG-Z (105202227).
- (GlcN)1 (Ino(acyl)-P)1 (Man)4 (EtN)1 (P)1 <=> (GlcN)1 (Ino(acyl)-P)1 (Man)4 (EtN)2 (P)2. Phosphatidylethanolamine + G00140 <=> 1,2-Diacyl-sn-glycerol + G00141 (R05923, EC 2.7.-.-). Catalysed by GPI ethanolamine phosphate transferase 2/3 subunit F: PIG-F; GPI ethanolamine phosphate transferase 3 subunit O: PIG-O.
- (GlcN)1 (Ino(acyl)-P)1 (Man)4 (EtN)2 (P)2 <=> (GlcN)1 (Ino(acyl)-P)1 (Man)4 (EtN)3 (P)3. Phosphatidylethanolamine + G00141 <=> 1,2-Diacyl-sn-glycerol + G00151 (R05924, EC 2.7.-.-). Catalysed by GPI ethanolamine phosphate transferase 2/3 subunit F: PIG-F; ethanolamine phosphate transferase 2 subunit G: PIG-G.
- 2-Polyprenyl-6-methoxyphenol <=> 2-Polyprenyl-6-methoxy-1,4-benzoquinone. 2-Polyprenyl-6-methoxyphenol + Oxygen <=> 2-Polyprenyl-6-methoxy-1,4-benzoquinone + H2O (R08773, EC 1.14.13.-). Catalysed by 4-hydroxy-3-polyprenylbenzoate 5-hydroxylase / 2-methoxy-6-polyprenylphenol 4-hydroxylase: Coq6.
- 2-Polyprenyl-6-methoxy-1,4-benzoquinone <=> 2-Polyprenyl-3-methyl-6-methoxy-1,4-benzoquinone. 2-Polyprenyl-6-methoxy-1,4-benzoquinone + S-Adenosyl-L-methionine <=> 2-Polyprenyl-3-methyl-6-methoxy-1,4-benzoquinone + S-Adenosyl-L-homocysteine (R08774). Catalysed by 2-methoxy-6-polyprenyl-1,4-benzoquinol methylase: Coq5.
- 2-Polyprenyl-3-methyl-6-methoxy-1,4-benzoquinone <=> 2-Polyprenyl-3-methyl-5-hydroxy-6-methoxy-1,4-benzoquinone. 2-Polyprenyl-3-methyl-6-methoxy-1,4-benzoquinone + Reduced acceptor + Oxygen <=> 2-Polyprenyl-3-methyl-5-hydroxy-6-methoxy-1,4-benzoquinone + Acceptor + H2O (R08775, EC 1.14.13.-). Catalysed by 3-demethoxyubiquinol 3-hydroxylase: Coq7.
- L-Homocysteine <=> L-Methionine. S-Methyl-L-methionine + L-Homocysteine <=> 2 L-Methionine (R11063, EC 2.1.1.10). Catalysed by homocysteine S-methyltransferase: 105207088, 105207113.
- Sucrose <=> D-Glucose + D-Fructose. Sucrose + H2O <=> D-Fructose + D-Glucose (R00801, EC 3.2.1.20). Catalysed by alpha-glucosidase: Hbg2 (105193841), Hbg3 (105198437); lysosomal alpha-glucosidase: 105196322.
- alpha,alpha-Trehalose <=> D-Glucose. alpha,alpha-Trehalose + H2O <=> 2 D-Glucose (R00010, EC 3.2.1.28). Catalysed by alpha,alpha-trehalase: 105197594, 105203240.
- UDP-glucose <=> alpha,alpha'-Trehalose 6-phosphate. UDP-glucose + alpha-D-Glucose 6-phosphate <=> UDP + alpha,alpha'-Trehalose 6-phosphate (R02737, EC 2.4.1.15). Catalysed by trehalose 6-phosphate synthase/phosphatase: Tps1 (105199129).
- alpha,alpha'-Trehalose 6-phosphate <=> alpha,alpha-Trehalose. alpha,alpha'-Trehalose 6-phosphate + H2O <=> alpha,alpha-Trehalose + Orthophosphate (R02778, EC 3.1.3.12). Catalysed by trehalose 6-phosphate synthase/phosphatase: Tps1.
- Cellulose <=> Cellodextrin. Cellulose + H2O <=> Cellulose + Cellodextrin (R11307, EC 3.2.1.4). Catalysed by endoglucanase: 105199031.
- Cellodextrin <=> Cellobiose (R11308, EC 3.2.1.4). Catalysed by endoglucanase: 105199031.
- UDP-glucuronate <=> D-Glucuronate. UDP-glucuronate + H2O <=> UDP + D-Glucuronate (R08615, EC 2.4.1.17). Catalysed by glucuronosyltransferase: 105193456, 105196490, 105197697, 105198755, 105199864, 105200780, 105200783, 105200784, 105201312, 105201745, 105202832, 105203837, 105204703, Ugt50B3, 120356776, 120357471.
- D-Glucuronolactone <=> D-Glucarate. D-Glucuronolactone + NAD+ + 2 H2O <=> D-Glucarate + NADH + H+ (R02957, EC 1.2.1.3). Catalysed by aldehyde dehydrogenase (NAD+): 105192904, Aldh; aldehyde dehydrogenase family 7 member A1: 105195464, 105206389, 120356859.
- L-Arabitol <=> L-Arabinose. L-Arabitol + NAD+ <=> L-Arabinose + NADH + H+ (R01758, EC 1.1.1.21). Catalysed by aldehyde reductase: 105203090.
- L-Arabitol <=> L-Arabinose. L-Arabitol + NADP+ <=> L-Arabinose + NADPH + H+ (R01759, EC 1.1.1.21). Catalysed by aldehyde reductase: 105203090.
- (GlcNAc)3 (Man)3 (Asn)1 <=> (GlcNAc)3 (LFuc)1 (Man)3 (Asn)1. GDP-L-fucose + G00014 <=> GDP + G10770 (R09319, EC 2.4.1.68). Catalysed by glycoprotein 6-alpha-L-fucosyltransferase: FucT6.
- (Gal)1 (GlcNAc)3 (LFuc)1 (Man)3 (Asn)1 <=> (Gal)1 (GlcNAc)2 (LFuc)1 (Man)3 (Asn)1. G13057 + H2O <=> N-Acetyl-D-glucosamine + G13058 (R09323, EC 3.2.1.52). Catalysed by hexosaminidase: 105199928, 105202946.
- (Gal)1 (GlcNAc)2 (LFuc)1 (Man)3 (Asn)1 <=> (Gal)1 (GlcNAc)2 (LFuc)2 (Man)3 (Asn)1. GDP-L-fucose + G13058 <=> GDP + G13059 (R09324, EC 2.4.1.-). Catalysed by alpha-1,3-fucosyltransferase: FucTC (105199944).
- (GlcNAc)3 (LFuc)1 (Man)3 (Asn)1 <=> (GlcNAc)3 (LFuc)2 (Man)3. GDP-L-fucose + G10770 <=> GDP + G05477 (R11318, EC 2.4.1.214). Catalysed by glycoprotein 3-alpha-L-fucosyltransferase: FucTA (105194752).
- (GlcNAc)3 (LFuc)2 (Man)3 <=> (GlcNAc)2 (LFuc)2 (Man)3 (Asn)1. G05477 + H2O <=> G10920 + N-Acetyl-D-glucosamine (R11317, EC 3.2.1.52). Catalysed by beta-hexosaminidase Fdl: fdl (105204381).
- (GlcNAc)4 (Man)3 (Xyl)1 (Asn)1 <=> (GlcNAc)4 (LFuc)1 (Man)3 (Xyl)1 (Asn)1. GDP-L-fucose + G00179 <=> GDP + G13056 (R09318, EC 2.4.1.214). Catalysed by glycoprotein 3-alpha-L-fucosyltransferase: FucTA.
- Indole-3-acetaldehyde <=> Indole-3-acetate. Indole-3-acetaldehyde + NAD+ + H2O <=> Indole-3-acetate + NADH + H+ (R02678, EC 1.2.1.3). Catalysed by aldehyde dehydrogenase (NAD+): 105192904, Aldh; aldehyde dehydrogenase family 7 member A1: 105195464, 105206389, 120356859.
- Formylanthranilate <=> Anthranilate. Formylanthranilate + H2O <=> Formate + Anthranilate (R00988, EC 3.5.1.9). Catalysed by arylformamidase: KFase.
- L-Kynurenine <=> 4-(2-Aminophenyl)-2,4-dioxobutanoate. L-Kynurenine + 2-Oxoglutarate <=> 4-(2-Aminophenyl)-2,4-dioxobutanoate + L-Glutamate (R01956, EC 2.6.1.7). Catalysed by kynurenine---oxoglutarate transaminase / cysteine-S-conjugate beta-lyase / glutamine---phenylpyruvate transaminase: Kyat; kynurenine/2-aminoadipate aminotransferase: 105192855, 105199937.
- 3-Hydroxyanthranilate <=> Cinnavalininate. 2 3-Hydroxyanthranilate + 4 Oxygen <=> Cinnavalininate + 2 Superoxide + 2 Hydrogen peroxide + 2 H+ (R02670, EC 1.11.1.6). Catalysed by catalase: Cat.
- Nicotinate D-ribonucleotide <=> Nicotinate. Nicotinate D-ribonucleotide + Diphosphate + ADP + Orthophosphate <=> Nicotinate + 5-Phospho-alpha-D-ribose 1-diphosphate + ATP + H2O + H+ (R01724, EC 6.3.4.21). Catalysed by nicotinate phosphoribosyltransferase: Naprt (105208014).
- Nicotinate D-ribonucleotide <=> Nicotinate D-ribonucleoside. Nicotinate D-ribonucleotide + H2O <=> Nicotinate D-ribonucleoside + Orthophosphate (R03346, EC 3.1.3.5). Catalysed by 5'-nucleotidase: Nt5b; 5'-nucleotidase: 105196820.
- Nicotinate D-ribonucleoside <=> Nicotinate. Nicotinate D-ribonucleoside + Orthophosphate <=> Nicotinate + alpha-D-Ribose 1-phosphate + H+ (R02295, EC 2.4.2.1). Catalysed by purine-nucleoside phosphorylase: 105199597.
- Nicotinate D-ribonucleotide <=> Nicotinate D-ribonucleoside. Nicotinate D-ribonucleotide + ADP <=> Nicotinate D-ribonucleoside + ATP (R03347, EC 2.7.1.173). Catalysed by nicotinamide/nicotinate riboside kinase: Nrk1 (105202225).
- NAD+ <=> Nicotinamide. NAD+ + H2O <=> Nicotinamide + ADP-ribose (R00102, EC 3.2.2.6). Catalysed by NAD(+) hydrolase SARM1: Sarm (105208254).
- NAD+ <=> NADP+. ATP + NAD+ <=> ADP + NADP+ (R00104, EC 2.7.1.23). Catalysed by NAD+ kinase: 105196767, Nadk2 (105199904), 120357022.
- NAD+ <=> Nicotinamide. NAD+ + Histone N6-acetyl-L-lysine + H2O <=> Nicotinamide + Histone-L-lysine + O-Acetyl-ADP-ribose + H+ (R10633, EC 2.3.1.286). Catalysed by NAD-dependent protein deacetylase sirtuin 1: Sirt1 (105206368); NAD-dependent protein deacetylase sirtuin 2: Sirt2 (105198533); NAD-dependent protein deacetylase/lipoamidase sirtuin 4: Sirt4 (105202465); NAD-dependent protein deacetylase sirtuin 5: 105204171; NAD-dependent protein deacetylase sirtuin 6: Sirt6 (105202123); NAD-dependent protein deacetylase sirtuin 7: Sirt7 (105194499).
- NAD+ <=> Nicotinamide. NAD+ + Protein N6-acetyl-L-lysine + H2O <=> Nicotinamide + Protein lysine + O-Acetyl-ADP-ribose + H+ (R10634, EC 2.3.1.286). Catalysed by NAD-dependent protein deacetylase sirtuin 1: Sirt1; NAD-dependent protein deacetylase sirtuin 2: Sirt2; NAD-dependent protein deacetylase/lipoamidase sirtuin 4: Sirt4; NAD-dependent protein deacetylase sirtuin 5: 105204171; NAD-dependent protein deacetylase sirtuin 6: Sirt6; NAD-dependent protein deacetylase sirtuin 7: Sirt7.
- dGDP <=> dGTP. dGTP + Pyruvate <=> dGDP + Phosphoenolpyruvate (R01858, EC 2.7.1.40). Catalysed by pyruvate kinase: 105201593.
- dGDP <=> dGMP. ATP + dGMP <=> ADP + dGDP (R02090, EC 2.7.4.8). Catalysed by guanylate kinase: 105195922.
- dCDP <=> dCMP. ATP + dCMP <=> ADP + dCDP (R01665, EC 2.7.4.14). Catalysed by UMP-CMP kinase: Dak1.
- Links Enzyme N6-(lipoyl)lysine + 4-Methyl-2-oxopentanoate and [Dihydrolipoyllysine-residue (2-methylpropanoyl)transferase] S-(3-methylbutanoyl)dihydrolipoyllysine. 4-Methyl-2-oxopentanoate + Enzyme N6-(lipoyl)lysine <=> [Dihydrolipoyllysine-residue (2-methylpropanoyl)transferase] S-(3-methylbutanoyl)dihydrolipoyllysine + CO2 (R01702, EC 1.2.4.4). Catalysed by 2-oxoisovalerate dehydrogenase E1 component subunit alpha: BckdhA; 2-oxoisovalerate dehydrogenase E1 component subunit beta: BckdhB.
- L-Arginine <=> N(omega)-Hydroxyarginine. L-Arginine + Oxygen + NADPH + H+ <=> N(omega)-Hydroxyarginine + NADP+ + H2O (R00558, EC 1.14.13.39). Catalysed by nitric-oxide synthase, brain: Nos (105200228).
- N(omega)-Hydroxyarginine <=> Nitric oxide. NADPH + 2 N(omega)-Hydroxyarginine + 2 Oxygen + H+ <=> NADP+ + 2 Nitric oxide + 2 L-Citrulline + 2 H2O (R00111, EC 1.14.13.39). Catalysed by nitric-oxide synthase, brain: Nos.
- 4-Aminobutanoate <=> Homocarnosine. Homocarnosine + H2O <=> 4-Aminobutanoate + L-Histidine (R01992, EC 3.4.13.18). Catalysed by cytosolic nonspecific dipeptidase: Cndp2.
- D-Arginine <=> 5-Guanidino-2-oxopentanoate. D-Arginine + H2O + Oxygen <=> 5-Guanidino-2-oxopentanoate + Ammonia + Hydrogen peroxide (R02923, EC 1.4.3.3). Catalysed by D-amino-acid oxidase: Daao2.
- L-Citrulline <=> L-Arginine. 2 L-Arginine + 4 Oxygen + 3 NADPH + 3 H+ <=> 2 Nitric oxide + 2 L-Citrulline + 3 NADP+ + 4 H2O (R00557, EC 1.14.13.39). Catalysed by nitric-oxide synthase, brain: Nos.
- Pyridoxal phosphate <=> Pyridoxamine phosphate. Pyridoxamine phosphate + H2O + Oxygen <=> Pyridoxal phosphate + Ammonia + Hydrogen peroxide (R00277, EC 1.4.3.5). Catalysed by pyridoxamine 5'-phosphate oxidase: 105193781, 105196970.
- Pyridoxamine phosphate <=> Pyridoxamine. ATP + Pyridoxamine <=> ADP + Pyridoxamine phosphate (R02493, EC 2.7.1.35). Catalysed by pyridoxine kinase: Pdxk.
- Pyridoxamine phosphate <=> Pyridoxamine. Pyridoxamine + Orthophosphate <=> Pyridoxamine phosphate + H2O (R02494, EC 3.1.3.74). Catalysed by pyridoxal phosphate phosphatase PHOSPHO2: 105192970.
- D-Glucono-1,5-lactone <=> D-Glucose. D-Glucose + Quinone <=> D-Glucono-1,5-lactone + Hydroquinone (R00305, EC 1.1.5.9). Catalysed by glucose 1-dehydrogenase (FAD, quinone): 105199137, 105203623, 105203631.
- Androstenedione <=> 5alpha-Androstane-3,17-dione. 5alpha-Androstane-3,17-dione + NADP+ <=> Androstenedione + NADPH + H+ (R10242, EC 1.3.1.22). Catalysed by 3-oxo-5-alpha-steroid 4-dehydrogenase 3 / polyprenol reductase: 105207120, 105208040.
- Androsterone <=> Androsterone glucuronide. Androsterone + UDP-glucuronate <=> Androsterone glucuronide + UDP (R02478, EC 2.4.1.17). Catalysed by glucuronosyltransferase: 105193456, 105196490, 105197697, 105198755, 105199864, 105200780, 105200783, 105200784, 105201312, 105201745, 105202832, 105203837, 105204703, Ugt50B3, 120356776, 120357471.
- Estrone <=> Estradiol-17beta. Estradiol-17beta + NAD+ <=> Estrone + NADH + H+ (R02352, EC 1.1.1.62). Catalysed by 17beta-estradiol 17-dehydrogenase / very-long-chain 3-oxoacyl-CoA reductase: 105199091; 17beta-estradiol 17-dehydrogenase / 3alpha(17beta)-hydroxysteroid dehydrogenase (NAD+) / 3-oxoacyl-[acyl-carrier protein] reductase alpha subunit: 105202077, 113006118.
- Estriol <=> 16alpha-Hydroxyestrone. Estriol + NAD+ <=> 16alpha-Hydroxyestrone + NADH + H+ (R04681, EC 1.1.1.62). Catalysed by 17beta-estradiol 17-dehydrogenase / very-long-chain 3-oxoacyl-CoA reductase: 105199091; 17beta-estradiol 17-dehydrogenase / 3alpha(17beta)-hydroxysteroid dehydrogenase (NAD+) / 3-oxoacyl-[acyl-carrier protein] reductase alpha subunit: 105202077, 113006118.
- Estriol <=> 16alpha-Hydroxyestrone. Estriol + NADP+ <=> 16alpha-Hydroxyestrone + NADPH + H+ (R04682, EC 1.1.1.62). Catalysed by 17beta-estradiol 17-dehydrogenase / very-long-chain 3-oxoacyl-CoA reductase: 105199091; 17beta-estradiol 17-dehydrogenase / 3alpha(17beta)-hydroxysteroid dehydrogenase (NAD+) / 3-oxoacyl-[acyl-carrier protein] reductase alpha subunit: 105202077, 113006118.
- Estrone <=> Estradiol-17beta. Estradiol-17beta + NADP+ <=> Estrone + NADPH + H+ (R02353, EC 1.1.1.62). Catalysed by 17beta-estradiol 17-dehydrogenase / very-long-chain 3-oxoacyl-CoA reductase: 105199091; 17beta-estradiol 17-dehydrogenase / 3alpha(17beta)-hydroxysteroid dehydrogenase (NAD+) / 3-oxoacyl-[acyl-carrier protein] reductase alpha subunit: 105202077, 113006118.
- Thymidine <=> dTMP. ATP + Thymidine <=> ADP + dTMP (R01567, EC 2.7.1.145). Catalysed by deoxynucleoside kinase: dnk, 105207545.
- Thymidine <=> dTMP. dTMP + H2O <=> Thymidine + Orthophosphate (R01569, EC 3.1.3.5, 3.1.3.89). Catalysed by 5'-nucleotidase: Nt5b; 5'-deoxynucleotidase: 105198410; 5'-nucleotidase: 105196820.
- Biotin <=> Biotinyl-5'-AMP. ATP + Biotin <=> Diphosphate + Biotinyl-5'-AMP (R01074, EC 6.3.4.10, 6.3.4.11, 6.3.4.15, 6.3.4.9). Catalysed by biotin---protein ligase: Hcs (105208017).
- Biotinyl-5'-AMP <=> Holo-[carboxylase]. Biotinyl-5'-AMP + Apo-[carboxylase] <=> AMP + Holo-[carboxylase] (R05145, EC 6.3.4.10, 6.3.4.11, 6.3.4.15, 6.3.4.9). Catalysed by biotin---protein ligase: Hcs.
- HCO3- <=> CO2. HCO3- + H+ <=> CO2 + H2O (R10092, EC 4.2.1.1). Catalysed by carbonic anhydrase: 105192832, 105195462, 105197523, 105201459, 105201461, 105201490, 105201491, CAH1 (105202787); carbonic anhydrase: CAHbeta (105196379).
- Starch <=> Dextrin. Starch <=> Dextrin + Maltose (R02112, EC 3.2.1.1). Catalysed by alpha-amylase: 105198043.
- Maltodextrin <=> Maltose. Maltodextrin + H2O <=> Maltose (R11262, EC 3.2.1.1). Catalysed by alpha-amylase: 105198043.
- Maltose <=> D-Glucose. Maltose + H2O <=> 2 D-Glucose (R00028, EC 3.2.1.20). Catalysed by alpha-glucosidase: Hbg2, Hbg3; lysosomal alpha-glucosidase: 105196322.
- S-Adenosyl-L-homocysteine <=> S-Adenosyl-L-methionine. S-Adenosyl-L-methionine + Glycine <=> S-Adenosyl-L-homocysteine + Sarcosine (R00367, EC 2.1.1.20). Catalysed by glycine N-methyltransferase: Gnmt (105193482).
- 6-Pyruvoyltetrahydropterin <=> 6-Lactoyl-5,6,7,8-tetrahydropterin. 6-Lactoyl-5,6,7,8-tetrahydropterin + NADP+ <=> 6-Pyruvoyltetrahydropterin + NADPH + H+ (R04285, EC 1.1.1.184, 1.1.1.21). Catalysed by aldehyde reductase: 105203090; carbonyl reductase 1: 105207948.
- 6-Lactoyl-5,6,7,8-tetrahydropterin <=> Tetrahydrobiopterin. Tetrahydrobiopterin + NADP+ <=> 6-Lactoyl-5,6,7,8-tetrahydropterin + NADPH + H+ (R01813, EC 1.1.1.153). Catalysed by sepiapterin reductase: Sptr.
- Tetrahydrobiopterin <=> Dihydrobiopterin. Dihydrobiopterin + NADH + H+ <=> Tetrahydrobiopterin + NAD+ (R01793, EC 1.5.1.34). Catalysed by dihydropteridine reductase: Dhpr (105194649).
- 7,8-Dihydrobiopterin <=> Sepiapterin. 7,8-Dihydrobiopterin + NADP+ <=> Sepiapterin + NADPH + H+ (R02975, EC 1.1.1.153, 1.1.1.184). Catalysed by sepiapterin reductase: Sptr; carbonyl reductase 1: 105207948.
- Tetrahydrobiopterin <=> Dihydrobiopterin. Dihydrobiopterin + NADPH + H+ <=> Tetrahydrobiopterin + NADP+ (R01794, EC 1.5.1.34). Catalysed by dihydropteridine reductase: Dhpr.
- Tetrahydrobiopterin <=> 4a-Hydroxytetrahydrobiopterin. L-Phenylalanine + Tetrahydrobiopterin + Oxygen <=> L-Tyrosine + 4a-Hydroxytetrahydrobiopterin (R07211, EC 1.14.16.1). Catalysed by phenylalanine-4-hydroxylase: Hn.
- 4a-Hydroxytetrahydrobiopterin <=> Dihydrobiopterin. 4a-Hydroxytetrahydrobiopterin <=> Dihydrobiopterin + H2O (R04734, EC 4.2.1.96). Catalysed by 4a-hydroxytetrahydrobiopterin dehydratase: Pcd (105203610).
- Tetrahydrobiopterin <=> 4a-Hydroxytetrahydrobiopterin. L-Tyrosine + Tetrahydrobiopterin + Oxygen <=> 3,4-Dihydroxy-L-phenylalanine + 4a-Hydroxytetrahydrobiopterin (R07212, EC 1.14.16.2). Catalysed by tyrosine 3-monooxygenase: ple.
- Tetrahydrobiopterin <=> 4a-Hydroxytetrahydrobiopterin. L-Tryptophan + Tetrahydrobiopterin + Oxygen <=> 5-Hydroxy-L-tryptophan + 4a-Hydroxytetrahydrobiopterin (R07213, EC 1.14.16.4). Catalysed by tryptophan 5-monooxygenase: Trhn.
- Tetrahydrobiopterin <=> 6-(1'-Hydroxy-2'-oxopropyl)-tetrahydropterin. Tetrahydrobiopterin + NADP+ <=> 6-(1'-Hydroxy-2'-oxopropyl)-tetrahydropterin + NADPH + H+ (R11764, EC 1.1.1.21). Catalysed by aldehyde reductase: 105203090.
- 6-(1'-Hydroxy-2'-oxopropyl)-tetrahydropterin <=> 6-Pyruvoyltetrahydropterin. 6-(1'-Hydroxy-2'-oxopropyl)-tetrahydropterin + NADP+ <=> 6-Pyruvoyltetrahydropterin + NADPH + H+ (R11763, EC 1.1.1.153). Catalysed by sepiapterin reductase: Sptr.
- Tetrahydrobiopterin <=> 7,8-Dihydrobiopterin. Tetrahydrobiopterin + NADP+ <=> 7,8-Dihydrobiopterin + NADPH + H+ (R11765, EC 1.5.1.3). Catalysed by dihydrofolate reductase: Dhfr.
- N-Acetylneuraminate <=> N-Acetyl-D-mannosamine. N-Acetylneuraminate <=> N-Acetyl-D-mannosamine + Pyruvate (R01811, EC 4.1.3.3). Catalysed by N-acetylneuraminate lyase: 105194749, 105194751.
- Very-long-chain acyl-CoA <=> Very-long-chain trans-2,3-dehydroacyl-CoA. Very-long-chain acyl-CoA + NADP+ <=> Very-long-chain trans-2,3-dehydroacyl-CoA + NADPH + H+ (R10828, EC 1.3.1.93). Catalysed by very-long-chain enoyl-CoA reductase: Sc2 (105193039).
- Sphinganine <=> Sphinganine 1-phosphate. ATP + Sphinganine <=> ADP + Sphinganine 1-phosphate (R02976, EC 2.7.1.91). Catalysed by sphingosine kinase: Sk2.
- Sphinganine 1-phosphate <=> Ethanolamine phosphate. Sphinganine 1-phosphate <=> Ethanolamine phosphate + Hexadecanal (R02464, EC 4.1.2.27). Catalysed by sphinganine-1-phosphate aldolase: Sply.
- Ethanolamine phosphate <=> Acetaldehyde. Ethanolamine phosphate + H2O <=> Acetaldehyde + Ammonia + Orthophosphate (R00748, EC 4.2.3.2). Catalysed by ethanolamine-phosphate phospho-lyase: 105205780.
- Sphinganine <=> Dihydroceramide. Dihydroceramide + H2O <=> Fatty acid + Sphinganine (R06518, EC 3.5.1.23). Catalysed by neutral ceramidase: CDase, 105203760.
- Sphinganine <=> Sphinganine 1-phosphate. Sphinganine 1-phosphate + H2O <=> Sphinganine + Orthophosphate (R06520, EC 3.1.3.4). Catalysed by phospholipid phosphatase: 105198632, wun; sphingosine-1-phosphate phosphatase 1: 105205664.
- Phytosphingosine <=> Phytoceramide. Phytoceramide + H2O <=> Fatty acid + Phytosphingosine (R06528, EC 3.5.1.23). Catalysed by neutral ceramidase: CDase, 105203760.
- N-Acylsphingosine <=> Ceramide 1-phosphate. ATP + N-Acylsphingosine <=> ADP + Ceramide 1-phosphate (R01495, EC 2.7.1.138). Catalysed by ceramide kinase: Cerk (105207520).
- N-Acylsphingosine <=> Sphingosine. Acyl-CoA + Sphingosine <=> CoA + N-Acylsphingosine (R01496, EC 2.3.1.291). Catalysed by sphingoid base N-palmitoyltransferase: schlank, 105202760.
- Sphingosine <=> Sphingosine 1-phosphate. Sphingosine 1-phosphate + H2O <=> Sphingosine + Orthophosphate (R06521, EC 3.1.3.4). Catalysed by phospholipid phosphatase: 105198632, wun; sphingosine-1-phosphate phosphatase 1: 105205664.
- N-Acylsphingosine <=> Glucosylceramide. Glucosylceramide + H2O <=> D-Glucose + N-Acylsphingosine (R01498, EC 3.2.1.45). Catalysed by glucosylceramidase: 105194828, 105200798.
- N-Acylsphingosine <=> Sphingomyelin. Sphingomyelin + H2O <=> N-Acylsphingosine + Choline phosphate (R02541, EC 3.1.4.12). Catalysed by sphingomyelin phosphodiesterase: 105192791, 105205844; sphingomyelin phosphodiesterase 2: nSMase (105194491); sphingomyelin phosphodiesterase 4: 105201948.
- N-Acylsphingosine <=> Ceramide 1-phosphate. Ceramide 1-phosphate + H2O <=> N-Acylsphingosine + Orthophosphate (R06522, EC 3.1.3.4). Catalysed by phospholipid phosphatase: 105198632, wun; sphingosine-1-phosphate phosphatase 1: 105205664.
- N-Acylsphingosine <=> Sphingomyelin. N-Acylsphingosine + Phosphatidylcholine <=> Sphingomyelin + 1,2-Diacyl-sn-glycerol (R08969, EC 2.7.8.27). Catalysed by sphingomyelin synthase / ceramide phosphoethanolamine synthase / phosphatidylethanolamine phospholipase C: 105198487.
- S-(Hydroxymethyl)glutathione <=> S-Formylglutathione. S-(Hydroxymethyl)glutathione + NAD+ <=> S-Formylglutathione + NADH + H+ (R06983, EC 1.1.1.284). Catalysed by S-(hydroxymethyl)glutathione dehydrogenase / alcohol dehydrogenase: Fdh.
- S-Formylglutathione <=> Formate. S-Formylglutathione + H2O <=> Formate + Glutathione (R00527, EC 3.1.2.12). Catalysed by S-formylglutathione hydrolase: 105198622.
- (GlcNAc)2 (Man)5 (Asn)1 <=> (GlcNAc)3 (Man)5 (Asn)1. UDP-N-acetyl-D-glucosamine + G00012 <=> UDP + G00013 (R05983, EC 2.4.1.101). Catalysed by alpha-1,3-mannosyl-glycoprotein beta-1,2-N-acetylglucosaminyltransferase: Mgat1 (105198596).
- (GalNAc)2 (GlcA)1 (S)2 <=> DWA-2. G12336 + H2O <=> DWA-2 + N-Acetylgalactosamine 4-sulfate (R07825, EC 3.2.1.35). Catalysed by hyaluronoglucosaminidase: 105196779.
- Molybdoenzyme molybdenum cofactor <=> Thio-molybdenum cofactor. Molybdoenzyme molybdenum cofactor + L-Cysteine + Reduced acceptor + H+ <=> Thio-molybdenum cofactor + L-Alanine + H2O + Acceptor (R11583, EC 2.8.1.9). Catalysed by molybdenum cofactor sulfurtransferase: mal (105193848).
- gamma-L-Glutamyl-L-cysteine <=> 5-Oxoproline + L-Cysteine (R02743, EC 4.3.2.9). Catalysed by gamma-glutamylcyclotransferase: 105196864.
- 5-Oxoproline <=> L-Glutamate. ATP + 5-Oxoproline + 2 H2O <=> ADP + Orthophosphate + L-Glutamate (R00251, EC 3.5.2.9). Catalysed by 5-oxoprolinase (ATP-hydrolysing): 105192804.
- Propanoate <=> Propanoyl-CoA. ATP + Propanoate + CoA <=> AMP + Diphosphate + Propanoyl-CoA (R00925, EC 6.2.1.1, 6.2.1.17). Catalysed by acetyl-CoA synthetase: AcCoAS; propionyl-CoA synthetase: 105204605.
- D-Tagatose 6-phosphate <=> D-Tagatose 1,6-bisphosphate. D-Tagatose 6-phosphate + ATP <=> D-Tagatose 1,6-bisphosphate + ADP (R03236, EC 2.7.1.11). Catalysed by 6-phosphofructokinase 1: Pfk.
- D-Tagatose 6-phosphate <=> D-Tagatose 1,6-bisphosphate. CTP + D-Tagatose 6-phosphate <=> CDP + D-Tagatose 1,6-bisphosphate (R03237, EC 2.7.1.11). Catalysed by 6-phosphofructokinase 1: Pfk.
- D-Tagatose 6-phosphate <=> D-Tagatose 1,6-bisphosphate. UTP + D-Tagatose 6-phosphate <=> UDP + D-Tagatose 1,6-bisphosphate (R03238, EC 2.7.1.11). Catalysed by 6-phosphofructokinase 1: Pfk.
- D-Tagatose 6-phosphate <=> D-Tagatose 1,6-bisphosphate. ITP + D-Tagatose 6-phosphate <=> IDP + D-Tagatose 1,6-bisphosphate (R03239, EC 2.7.1.11). Catalysed by 6-phosphofructokinase 1: Pfk.
- D-myo-Inositol 1,4,5-trisphosphate <=> 1D-myo-Inositol 1,4-bisphosphate. D-myo-Inositol 1,4,5-trisphosphate + H2O <=> 1D-myo-Inositol 1,4-bisphosphate + Orthophosphate (R03394, EC 3.1.3.56). Catalysed by inositol polyphosphate 5-phosphatase INPP5A: 5PtaseI; inositol polyphosphate 5-phosphatase INPP5J/K: 105202570.
- 1D-myo-Inositol 1,4-bisphosphate <=> myo-Inositol 4-phosphate. 1D-myo-Inositol 1,4-bisphosphate + H2O <=> myo-Inositol 4-phosphate + Orthophosphate (R03393, EC 3.1.3.57). Catalysed by inositol polyphosphate 1-phosphatase: Ipp.
- myo-Inositol 4-phosphate <=> myo-Inositol. myo-Inositol 4-phosphate + H2O <=> myo-Inositol + Orthophosphate (R01186, EC 3.1.3.25). Catalysed by myo-inositol-1(or 4)-monophosphatase: 105202030, 105202031, 105202032, 105205978.
- D-myo-Inositol 1,4,5-trisphosphate <=> 1D-myo-Inositol 1,3,4,5-tetrakisphosphate. 1D-myo-Inositol 1,3,4,5-tetrakisphosphate + H2O <=> D-myo-Inositol 1,4,5-trisphosphate + Orthophosphate (R03434, EC 3.1.3.62). Catalysed by multiple inositol-polyphosphate phosphatase / 2,3-bisphosphoglycerate 3-phosphatase: 105194144, 105194175, 105194176, 105203734.
- 1D-myo-Inositol 1,3,4,5-tetrakisphosphate <=> 1D-myo-Inositol 1,3,4-trisphosphate. ATP + 1D-myo-Inositol 1,3,4-trisphosphate <=> ADP + 1D-myo-Inositol 1,3,4,5-tetrakisphosphate (R03428, EC 2.7.1.159). Catalysed by inositol-1,3,4-trisphosphate 5/6-kinase / inositol-tetrakisphosphate 1-kinase: 105195554.
- D-myo-Inositol 1,4,5-trisphosphate <=> 1D-myo-Inositol 1,4,5,6-tetrakisphosphate. ATP + D-myo-Inositol 1,4,5-trisphosphate <=> ADP + 1D-myo-Inositol 1,4,5,6-tetrakisphosphate (R05800, EC 2.7.1.151). Catalysed by inositol-polyphosphate multikinase: 105194884.
- 1D-myo-Inositol 1,4,5,6-tetrakisphosphate <=> 1D-myo-Inositol 1,3,4,5,6-pentakisphosphate. ATP + 1D-myo-Inositol 1,4,5,6-tetrakisphosphate <=> ADP + 1D-myo-Inositol 1,3,4,5,6-pentakisphosphate (R05801, EC 2.7.1.151). Catalysed by inositol-polyphosphate multikinase: 105194884.
- 4-Aminobutyraldehyde <=> 4-Aminobutanoate. 4-Aminobutyraldehyde + NADP+ + H2O <=> 4-Aminobutanoate + NADPH + H+ (R01986, EC 1.2.1.3). Catalysed by aldehyde dehydrogenase (NAD+): 105192904, Aldh; aldehyde dehydrogenase family 7 member A1: 105195464, 105206389, 120356859.
- 4-Aminobutyraldehyde <=> 4-Aminobutanoate. 4-Aminobutyraldehyde + NAD+ + H2O <=> 4-Aminobutanoate + NADH + H+ (R02549, EC 1.2.1.3). Catalysed by aldehyde dehydrogenase (NAD+): 105192904, Aldh; aldehyde dehydrogenase family 7 member A1: 105195464, 105206389, 120356859.
- Putrescine <=> N-Acetylputrescine. Acetyl-CoA + Putrescine <=> CoA + N-Acetylputrescine (R01154, EC 2.3.1.57). Catalysed by diamine N-acetyltransferase: 105200955, 113002937.
- Spermidine <=> Spermine. S-Adenosylmethioninamine + Spermidine <=> 5'-Methylthioadenosine + Spermine (R02869, EC 2.5.1.22). Catalysed by spermine synthase: Sms (105201107).
- 5-Hydroxy-N-formylkynurenine <=> 5-Hydroxykynurenine. 5-Hydroxy-N-formylkynurenine + H2O <=> 5-Hydroxykynurenine + Formate (R04911, EC 3.5.1.9). Catalysed by arylformamidase: KFase.
